AGORA2 Actinomyces massiliensis 4401292: CoA synthesis
Organism: Actinomyces massiliensis 4401292
10 reactions and 10 genes.

1. acyl-carrier protein synthase, EC 2.7.8.7
   apoprotein + CoA → acyl carrier protein + H+ + adenosine 3,5-bismonophosphate(4-)  (cytosol)
   Genes: W5W_RS0109645

2. 3-methyl-2-oxobutanoate hydroxymethyltransferase, EC 2.1.2.11
   3-methyl-2-oxobutanoate + H2O + 5,10-Methylenetetrahydrofolate → 2-Dehydropantoate + 5,6,7,8-Tetrahydrofolate  (cytosol)
   Genes: W5W_RS0109080

3. 2 dehydropantoate 2 reductase, EC 1.1.1.169
   2-Dehydropantoate + H+ + NADPH ⇌ NADP+ + (R)-Pantoate  (cytosol)
   Genes: W5W_RS0111650 or W5W_RS0108085

4. pantothenate synthase, EC 6.3.2.1
   beta-alanine + ATP + (R)-Pantoate → AMP + H+ + (R)-Pantothenate + Diphosphate  (cytosol)
   Genes: W5W_RS0105045

5. Pantothenate Kinase, EC 2.7.1.33
   ATP + (R)-Pantothenate → D-4-Phosphopantothenate + ADP + H+  (cytosol)
   Genes: W5W_RS0101765 or W5W_RS0106130

6. Phosphopantothenate-Cysteine Ligase, EC 6.3.2.-, 6.3.2.5
   D-4-Phosphopantothenate + ATP + L-cysteine → N-((R)-4-Phosphopantothenoyl)-L-cysteine + AMP + H+ + Diphosphate  (cytosol)
   Genes: W5W_RS0109540

7. Phosphopantothenoylcysteine Decarboxylase, EC 4.1.1.36
   N-((R)-4-Phosphopantothenoyl)-L-cysteine + H+ → CO2 + Pantetheine 4-phosphate  (cytosol)
   Genes: W5W_RS0109540 and W5W_RS0109540

8. Phosphopantetheine Adenylyltransferase (Ec 2.7.7.3)
   ATP + H+ + Pantetheine 4-phosphate → Dephospho-CoA + Diphosphate  (cytosol)
   Genes: W5W_RS0111055

9. Dephospho Coenzyme A Kinase, EC 2.7.1.24
   ATP + Dephospho-CoA → ADP + CoA + H+  (cytosol)
   Genes: W5W_RS15280

10. (R)-4-Phosphopantothenate:L-Cysteine Ligase Ec:6.3.2.5
   D-4-Phosphopantothenate + CTP + L-cysteine → N-((R)-4-Phosphopantothenoyl)-L-cysteine + CMP + H+ + Diphosphate  (cytosol)
   Genes: W5W_RS0109540

Genes: W5W_RS0109645, W5W_RS15280, W5W_RS0111650, W5W_RS0108085, W5W_RS0109080, W5W_RS0105045, W5W_RS0101765, W5W_RS0106130, W5W_RS0109540, W5W_RS0111055